output (mishakula-group/BioEMMA_article): hydrogen production III
Organism: an organism or community that the file does not name
5 reactions and 9 genes.

1. hydrogen:ferredoxin oxidoreductase (rxn05759_c0), EC 1.12.7.2
   2 H+ + 2 Reducedferredoxin -> 2 Oxidizedferredoxin + H2  (cytosol)
   Genes: (BJKHBEAE_00769 or BJKHBEAE_01216) and BJKHBEAE_00770 and (BJKHBEAE_00772 or BJKHBEAE_01019 or BJKHBEAE_01222) and (BJKHBEAE_00773 or BJKHBEAE_01223) and BJKHBEAE_00774
   KEGG R00019; MetaNetX MNXR100757

2. ferredoxin hydrogenase (chemiosmosis) (rxn90057_c0), EC 1.12.7.2
   4 H+ [cytosol] + 2 Reducedferredoxin [cytosol] <-> 2 H+ [extracellular space] + 2 Oxidizedferredoxin [cytosol] + H2 [cytosol]
   Genes: (BJKHBEAE_00769 or BJKHBEAE_01216) and BJKHBEAE_00770 and (BJKHBEAE_00772 or BJKHBEAE_01019 or BJKHBEAE_01222) and (BJKHBEAE_00773 or BJKHBEAE_01223) and BJKHBEAE_00774

3. hydrogenase (ubiquinone-8: 2 protons) (periplasm) (rxn08734_c0), EC 1.12.7.2
   2 H+ [cytosol] + H2 [cytosol] + Ubiquinone-8 [cytosol] -> 2 H+ [extracellular space] + Ubiquinol-8 [cytosol]
   Genes: (BJKHBEAE_00769 or BJKHBEAE_01216) and BJKHBEAE_00770 and (BJKHBEAE_00772 or BJKHBEAE_01019 or BJKHBEAE_01222) and (BJKHBEAE_00773 or BJKHBEAE_01223) and BJKHBEAE_00774

4. Hydrogenase (menaquinone8: 2 protons) (periplasm) (rxn08735_c0), EC 1.12.7.2
   2 H+ [cytosol] + H2 [cytosol] + Menaquinone 8 [cytosol] -> 2 H+ [extracellular space] + Menaquinol 8 [cytosol]
   Genes: (BJKHBEAE_00769 or BJKHBEAE_01216) and BJKHBEAE_00770 and (BJKHBEAE_00772 or BJKHBEAE_01019 or BJKHBEAE_01222) and (BJKHBEAE_00773 or BJKHBEAE_01223) and BJKHBEAE_00774

5. Hydrogenase (Demethylmenaquinone-8: 2 protons) (periplasm) (rxn08736_c0), EC 1.12.7.2
   2 H+ [cytosol] + H2 [cytosol] + 2-Demethylmenaquinone 8 [cytosol] -> 2 H+ [extracellular space] + 2-Demethylmenaquinol 8 [cytosol]
   Genes: (BJKHBEAE_00769 or BJKHBEAE_01216) and BJKHBEAE_00770 and (BJKHBEAE_00772 or BJKHBEAE_01019 or BJKHBEAE_01222) and (BJKHBEAE_00773 or BJKHBEAE_01223) and BJKHBEAE_00774